Sulfur cycle - Neobacillus mesonae
KEGG pathway nmk01320
Organism: Neobacillus mesonae (Prokaryotes > Bacteria > Bacilli > Neobacillus)
Genes are placed on KEGG's reference pathway by orthology. The organism may not use every step.
Class: Pathway map

## Assimilatory sulfate reduction, sulfate => H2S (module M00176, complete in this genome)
(1) Sulfate => Adenylyl sulfate. ATP + Sulfate <=> Diphosphate + Adenylyl sulfate (R00529, EC 2.7.7.4). Catalysed by sulfate adenylyltransferase: sat (CHR53_03560), sat (CHR53_11685).
(2) Adenylyl sulfate => 3'-Phosphoadenylyl sulfate. ATP + Adenylyl sulfate <=> ADP + 3'-Phosphoadenylyl sulfate (R00509, EC 2.7.1.25). Catalysed by adenylylsulfate kinase: cysC (CHR53_03555), cysC (CHR53_11690).
(3) 3'-Phosphoadenylyl sulfate => Sulfite. Thioredoxin + 3'-Phosphoadenylyl sulfate <=> Thioredoxin disulfide + Sulfite + Adenosine 3',5'-bisphosphate (R02021, EC 1.8.4.8). Catalysed by phosphoadenosine phosphosulfate reductase: CHR53_11675.
(4) Sulfite => Hydrogen sulfide. Hydrogen sulfide + 3 NADP+ + 3 H2O <=> Sulfite + 3 NADPH + 3 H+ (R00858, EC 1.8.1.2). Catalysed by sulfite reductase (NADPH) flavoprotein alpha-component: CHR53_02885, CHR53_11705; sulfite reductase (NADPH) hemoprotein beta-component: cysI (CHR53_11710).

## Further reactions
  Thiosulfate => Tetrathionate. 2 Thiosulfate + 2 Ferricytochrome c <=> Tetrathionate + 2 Ferrocytochrome c (R00029, EC 1.8.2.2). Catalysed by thiosulfate dehydrogenase: CHR53_13400.
  Hydrogen sulfide => L-Cysteine. O-Acetyl-L-serine + Hydrogen sulfide <=> L-Cysteine + Acetate (R00897, EC 2.5.1.47). Catalysed by cysteine synthase: cysK (CHR53_00410), cysK (CHR53_13160).

## Other genes on the map
  CHR53_05495: DoxX family protein [K16937; EC 1.8.5.2]
  CHR53_06615: DoxX family protein [K16937; EC 1.8.5.2]
  CHR53_25365: DoxX family protein [K16937; EC 1.8.5.2]

## Modules complete in this genome
  Cysteine biosynthesis, serine => cysteine (M00021)
  Assimilatory sulfate reduction, sulfate => H2S (M00176)
